Nucleotide interconversion in Bacillus sonorensis L12
Subsystem of AGORA 1.03 Bacillus sonorensis L12, a genome-scale metabolic model of Bacillus sonorensis L12. It holds 75 reactions and 49 genes.

1. 2,3-Cyclic UMP 3-nucleotidohydrolase
   2,3-cyclic UMP(1-) + H2O → 3-UMP(2-) + H+  (cytosol)
   Genes: g.31657.CDS.4164

2. 2,3-Cyclic CMP 3-nucleotidohydrolase
   2,3-Cyclic CMP + H2O → 3-cmp + H+  (cytosol)
   Genes: g.31657.CDS.4164

3. 2,3-Cyclic AMP 3-nucleotidohydrolase
   2,3-Cyclic AMP + H2O → 3-AMP(2-) + H+  (cytosol)
   Genes: g.31657.CDS.4164

4. 2,3-Cyclic GMP 3-nucleotidohydrolase
   2,3-Cyclic GMP + H2O → 3-GMP + H+  (cytosol)
   Genes: g.31657.CDS.4164

5. deoxycytidine kinase
   ATP + Deoxycytidine ⇌ ADP + dCMP + H+  (cytosol)

6. Cytidylate Kinase (dCMP), EC 2.7.4.13, 2.7.4.14, 2.7.4.25
   ATP + dCMP ⇌ ADP + dCDP  (cytosol)
   Genes: g.31657.CDS.873

7. adenylate kinase (dCTP)
   AMP + dCTP ⇌ ADP + dCDP  (cytosol)
   Genes: 1274524.3.peg.4755

8. Nucleoside-Diphosphate Kinase (ATP:dCDP), EC 2.7.4.6
   ATP + dCDP ⇌ ADP + dCTP  (cytosol)
   Genes: g.31657.CDS.436

9. Adenylate Kinase, EC 2.7.4.3
   AMP + ATP ⇌ 2 ADP  (cytosol)
   Genes: 1274524.3.peg.4755

10. Adentylate Kinase (GTP), EC 2.7.4.10, 2.7.4.4
   AMP + GTP ⇌ ADP + GDP  (cytosol)
   Genes: 1274524.3.peg.4755

11. ADPribose Diphosphatase, EC 3.6.1.13
   ADPribose + H2O → AMP + 2 H+ + alpha-D-Ribose 5-phosphate  (cytosol)
   Genes: g.31657.CDS.237

12. Adenylyl-Selenate Kinase, EC 2.7.1.25
   Adenylylselenate + ATP → 3-Phosphoadenylylselenate + ADP + H+  (cytosol)
   Genes: 1274524.3.peg.1240 or 1274524.3.peg.2424

13. 3, 5-Bisphosphate Nucleotidase, EC 3.1.3.7, 3.1.3.97
   H2O + adenosine 3,5-bismonophosphate(4-) → AMP + phosphate  (cytosol)

14. ATPcytidine 5-Phosphotransferase, EC 2.7.1.213, 2.7.1.48
   ATP + Cytidine → ADP + CMP + H+  (cytosol)
   Genes: g.31657.CDS.2782

15. cytidine kinase (GTP), EC 2.7.1.213, 2.7.1.48
   Cytidine + GTP → CMP + GDP + H+  (cytosol)
   Genes: g.31657.CDS.2782

16. Cytidylate Kinase (CMP), EC 2.7.4.14, 2.7.4.25
   ATP + CMP ⇌ ADP + CDP  (cytosol)
   Genes: g.31657.CDS.873

17. adenylate kinase (CTP)
   AMP + CTP ⇌ ADP + CDP  (cytosol)
   Genes: 1274524.3.peg.4755

18. Nucleoside-Diphosphate Kinase (ATP:CDP), EC 2.7.4.6
   ATP + CDP ⇌ ADP + CTP  (cytosol)
   Genes: g.31657.CDS.436

19. ribonucleoside-triphosphate reductase (CTP), EC 1.17.4.2
   CTP + Reduced thioredoxin → dCTP + H2O + Oxidized thioredoxin  (cytosol)
   Genes: g.31657.CDS.3622

20. Ribonucleoside-Diphosphate Reductase (CDP), EC 1.17.4.1
   CDP + Reduced thioredoxin → dCDP + H2O + Oxidized thioredoxin  (cytosol)
   Genes: (g.31657.CDS.4947 or g.31657.CDS.4205 or g.31657.CDS.1397) and (g.31657.CDS.1084 or g.31657.CDS.4634) and (g.31657.CDS.5013 or g.31657.CDS.4992 or g.31657.CDS.923 or g.31657.CDS.4495)

21. Deoxyuridine Kinase (ATP:Deoxyuridine), EC 2.7.1.145, 2.7.1.21
   ATP + Deoxyuridine → ADP + dUMP + H+  (cytosol)
   Genes: g.31657.CDS.3126

22. Thymidylate Synthase, EC 2.1.1.45
   dUMP + 5,10-Methylenetetrahydrofolate → 7,8-Dihydrofolate + dTMP  (cytosol)
   Genes: g.31657.CDS.1331 or g.31657.CDS.4926

23. DTMP Kinase, EC 2.7.4.12, 2.7.4.13, 2.7.4.9
   ATP + dTMP → ADP + dTDP  (cytosol)
   Genes: g.31657.CDS.3990 or g.31657.CDS.4182

24. adenylate kinase (dTTP)
   AMP + dTTP ⇌ ADP + dTDP  (cytosol)
   Genes: 1274524.3.peg.4755

25. Nucleoside-Diphosphate Kinase (ATP:dTDP), EC 2.7.4.6
   ATP + dTDP ⇌ ADP + dTTP  (cytosol)
   Genes: g.31657.CDS.436

26. ATP:dUMP Phosphotransferase
   ATP + dUMP ⇌ ADP + dUDP  (cytosol)
   Genes: g.31657.CDS.2346 or g.31657.CDS.2447

27. adenylate kinase (dUTP)
   AMP + dUTP ⇌ ADP + dUDP  (cytosol)
   Genes: 1274524.3.peg.4755

28. Nucleoside-Diphosphate Kinase (ATP:dUDP), EC 2.7.4.6
   ATP + dUDP ⇌ ADP + dUTP  (cytosol)
   Genes: g.31657.CDS.436

29. Deoxyuridine Phosphorylase, EC 2.4.2.1, 2.4.2.2, 2.4.2.3
   Deoxyuridine + phosphate ⇌ 2-Deoxy-D-ribose 1-phosphate + uracil  (cytosol)
   Genes: (g.31657.CDS.196 or g.31657.CDS.4488 or g.31657.CDS.241) or g.31657.CDS.4328

30. Inosine hydrolase, EC 3.2.2.1, 3.2.2.2, 3.2.2.8
   H2O + Inosine → Hypoxanthine + D-ribose  (cytosol)
   Genes: g.31657.CDS.1326

31. Nucleoside-Diphosphate Kinase (ATP:GDP), EC 2.7.4.6
   ATP + GDP ⇌ ADP + GTP  (cytosol)
   Genes: g.31657.CDS.436

32. Nucleoside-Diphosphate Kinase (ATP:UDP), EC 2.7.4.6
   ATP + UDP ⇌ ADP + UTP  (cytosol)
   Genes: 1274524.3.peg.403

33. CTP Synthase (NH3), EC 6.3.4.2
   ATP + Ammonium + UTP → ADP + CTP + 2 H+ + phosphate  (cytosol)
   Genes: g.31657.CDS.3332 or g.31657.CDS.1932

34. UTPcytidine 5-phosphotransferase
   Cytidine + UTP → CMP + H+ + UDP  (cytosol)
   Genes: g.31657.CDS.2782

35. ribonucleoside-triphosphate reductase (UTP), EC 1.17.4.2
   Reduced thioredoxin + UTP → dUTP + H2O + Oxidized thioredoxin  (cytosol)
   Genes: g.31657.CDS.3622

36. Uridine triphosphate:AMP phosphotransferase
   AMP + UTP ⇌ ADP + UDP  (cytosol)
   Genes: 1274524.3.peg.4755

37. 5-Nucleotidase (AMP), EC 3.1.3.5
   AMP + H2O → Adenosine + phosphate  (cytosol)
   Genes: g.31657.CDS.714 or g.31657.CDS.4164

38. Adenosine Kinase, EC 2.7.1.20, 2.7.1.74
   Adenosine + ATP → ADP + AMP + H+  (cytosol)
   Genes: g.31657.CDS.2848

39. Purine-Nucleoside Phosphorylase (Adenosine), EC 2.4.2.1
   Adenosine + phosphate ⇌ Adenine + alpha-D-Ribose 1-phosphate  (cytosol)
   Genes: g.31657.CDS.4488 or g.31657.CDS.241 or g.31657.CDS.196

40. adenine deaminase, EC 3.5.4.2
   Adenine + H2O + H+ → Hypoxanthine + Ammonium  (cytosol)
   Genes: g.31657.CDS.1638 or g.31657.CDS.2537

41. Purine-Nucleoside Phosphorylase (Xanthosine), EC 2.4.2.-, 2.4.2.1
   phosphate + xanthosine ⇌ alpha-D-Ribose 1-phosphate + Xanthine  (cytosol)
   Genes: g.31657.CDS.196 or g.31657.CDS.4488 or g.31657.CDS.241

42. Ribonucleoside-Diphosphate Reductase (ADP), EC 1.17.4.1
   ADP + Reduced thioredoxin → dADP + H2O + Oxidized thioredoxin  (cytosol)
   Genes: (g.31657.CDS.4205 or g.31657.CDS.4947 or g.31657.CDS.1397) and (g.31657.CDS.1084 or g.31657.CDS.4634) and (g.31657.CDS.4495 or g.31657.CDS.923 or g.31657.CDS.4992 or g.31657.CDS.5013)

43. adenylate kinase (dATP)
   AMP + dATP ⇌ ADP + dADP  (cytosol)
   Genes: 1274524.3.peg.4755

44. guanylate kinase (GMPdATP), EC 2.7.4.8
   dATP + GMP ⇌ dADP + GDP  (cytosol)
   Genes: g.31657.CDS.2447

45. Nucleoside-Diphosphate Kinase (ATP:dADP), EC 2.7.4.6
   ATP + dADP ⇌ ADP + dATP  (cytosol)
   Genes: g.31657.CDS.436

46. ATP:AMP Phosphotransferase Ec:2.7.4.11
   ATP + dAMP(2-) ⇌ ADP + dADP  (cytosol)
   Genes: g.31657.CDS.4282

47. Ribonucleoside-Diphosphate Reductase (GDP), EC 1.17.4.1
   GDP + Reduced thioredoxin → dGDP + H2O + Oxidized thioredoxin  (cytosol)
   Genes: (g.31657.CDS.4205 or g.31657.CDS.4947 or g.31657.CDS.1397) and (g.31657.CDS.4992 or g.31657.CDS.5013 or g.31657.CDS.4495 or g.31657.CDS.923) and (g.31657.CDS.4634 or g.31657.CDS.1084)

48. adenylate kinase (dGTP)
   AMP + dGTP ⇌ ADP + dGDP  (cytosol)
   Genes: 1274524.3.peg.4755

49. Deoxyguanylate Kinase (dGMP:ATP), EC 2.7.4.12, 2.7.4.13, 2.7.4.8
   ATP + dGMP ⇌ ADP + dGDP  (cytosol)
   Genes: g.31657.CDS.2447 or g.31657.CDS.2447

50. Nucleoside-Diphosphate Kinase (ATP:dGDP), EC 2.7.4.6
   ATP + dGDP ⇌ ADP + dGTP  (cytosol)
   Genes: g.31657.CDS.436

51. Nucleoside triphosphate tripolyhydrolase, EC 3.1.5.1
   dGTP + H2O → Deoxyguanosine + triphosphate(5-)  (cytosol)
   Genes: g.31657.CDS.2954

52. ATP:Deoxyguanosine 5-Phosphotransferase
   ATP + Deoxyguanosine → ADP + dGMP + H+  (cytosol)
   Genes: ((g.31657.CDS.4821 or g.31657.CDS.4702) and (g.31657.CDS.4821 or g.31657.CDS.4702)) or (g.31657.CDS.4702 or g.31657.CDS.4821)

53. 5-Nucleotidase (dGMP), EC 3.1.3.5, 3.1.3.89
   dGMP + H2O → Deoxyguanosine + phosphate  (cytosol)
   Genes: g.31657.CDS.714 or g.31657.CDS.4164

54. adenylate kinase (Inorganic triphosphate), EC 2.7.4.3
   AMP + triphosphate(5-) ⇌ ADP + Diphosphate  (cytosol)
   Genes: g.31657.CDS.4282

55. Ribonucleoside-Diphosphate Reductase (UDP), EC 1.17.4.1
   Reduced thioredoxin + UDP → dUDP + H2O + Oxidized thioredoxin  (cytosol)
   Genes: (g.31657.CDS.4947 or g.31657.CDS.4205 or g.31657.CDS.1397) and (g.31657.CDS.4495 or g.31657.CDS.923 or g.31657.CDS.4992 or g.31657.CDS.5013) and (g.31657.CDS.4634 or g.31657.CDS.1084)

56. ribonucleoside-triphosphate reductase (ATP), EC 1.17.4.2
   ATP + Reduced thioredoxin → dATP + H2O + Oxidized thioredoxin  (cytosol)
   Genes: g.31657.CDS.3622

57. ribonucleoside-triphosphate reductase (GTP), EC 1.17.4.2
   GTP + Reduced thioredoxin → dGTP + H2O + Oxidized thioredoxin  (cytosol)
   Genes: g.31657.CDS.3622

58. Sulfate Adenylyltransferase, EC 2.7.7.4
   ATP + H+ + sulfate → 5-adenylyl sulfate(2-) + Diphosphate  (cytosol)
   Genes: g.31657.CDS.2000 or g.31657.CDS.1849

59. Adenylyl-Sulfate Kinase, EC 2.7.1.25
   5-adenylyl sulfate(2-) + ATP → ADP + H+ + Phosphoadenosine phosphosulfate  (cytosol)
   Genes: 1274524.3.peg.1240 or 1274524.3.peg.2424

60. Thymidine Kinase (ATP:Thymidine), EC 2.7.1.145, 2.7.1.21
   ATP + Thymidine → ADP + dTMP + H+  (cytosol)
   Genes: g.31657.CDS.3126

61. UMP Kinase, EC 2.7.4.14, 2.7.4.22, 2.7.4.4
   ATP + UMP ⇌ ADP + UDP  (cytosol)
   Genes: 1274524.3.peg.2335

62. Adenylosuccinate Synthase, EC 6.3.4.4
   L-aspartate(1-) + GTP + IMP → N6-(1,2-Dicarboxyethyl)-AMP + GDP + 2 H+ + phosphate  (cytosol)
   Genes: 1274524.3.peg.4171

63. ITPcytidine 5-phosphotransferase
   Cytidine + ITP(3-) → CMP + H+ + IDP(3-)  (cytosol)
   Genes: g.31657.CDS.873

64. Nucleoside-Diphosphate Kinase (ATP:IDP), EC 2.7.4.6
   ATP + IDP(3-) ⇌ ADP + ITP(3-)  (cytosol)
   Genes: g.31657.CDS.436

65. Deoxyadenosine Kinase, EC 2.7.1.145, 2.7.1.74, 2.7.1.76
   ATP + 2-deoxyadenosine → ADP + dAMP(2-) + H+  (cytosol)
   Genes: (g.31657.CDS.4821 or g.31657.CDS.4702) and (g.31657.CDS.4702 or g.31657.CDS.4821)

66. 5-Nucleotidase (dAMP), EC 3.1.3.5, 3.1.3.89
   dAMP(2-) + H2O → 2-deoxyadenosine + phosphate  (cytosol)
   Genes: g.31657.CDS.4164 or g.31657.CDS.714

67. Guanylate Kinase (GMP:ATP), EC 2.7.4.8
   ATP + GMP ⇌ ADP + GDP  (cytosol)
   Genes: g.31657.CDS.2447 or g.31657.CDS.2447

68. GMP Reductase, EC 1.7.1.7
   GMP + 2 H+ + NADPH → IMP + NADP+ + Ammonium  (cytosol)
   Genes: g.31657.CDS.556

69. IMP Dehydrogenase, EC 1.1.1.205
   H2O + IMP + NAD+ → H+ + NADH + Xanthosine 5-phosphate  (cytosol)
   Genes: 1274524.3.peg.4857

70. GMP Synthase, EC 6.3.5.2
   ATP + L-glutamine + H2O + Xanthosine 5-phosphate → AMP + L-glutamate(1-) + GMP + 2 H+ + Diphosphate  (cytosol)
   Genes: 1274524.3.peg.1413

71. 5-Nucleotidase (GMP), EC 3.1.3.5
   GMP + H2O → Guanosine + phosphate  (cytosol)
   Genes: g.31657.CDS.714 or g.31657.CDS.4164

72. Guanosine ribohydrolase, EC 3.2.2.1, 3.2.2.8
   Guanosine + H2O → Guanine + D-ribose  (cytosol)
   Genes: g.31657.CDS.1326

73. Guanosine Aminohydrolase, EC 3.5.4.15
   Guanosine + H2O + H+ ⇌ Ammonium + xanthosine  (cytosol)
   Genes: g.31657.CDS.3837

74. Xanthosine hydrolase, EC 3.2.2.1
   H2O + xanthosine → D-ribose + Xanthine  (cytosol)
   Genes: g.31657.CDS.1326

75. 5-Nucleotidase (XMP), EC 3.1.3.5
   H2O + Xanthosine 5-phosphate → phosphate + xanthosine  (cytosol)
   Genes: g.31657.CDS.714 or g.31657.CDS.4164